Path2Models BMID000000141433: Biotin metabolism
Organism: Streptococcus suis (strain BM407)
8 reactions and 5 genes.
The model assigns no subsystems; reactions are grouped by the KEGG pathway of their KEGG reaction, so a group may be only a fragment of its pathway. Arrows are two-way because the pipeline did not curate directions.

- H(+) + AMP + Holo-[carboxylase] <-> biotinyl-5'-AMP + Apo-[carboxylase] in the intracellular. Biotinyl-5'-AMP:apo-[carboxylase] ligase (AMP-forming) (EC 6.3.4.10, 6.3.4.11, 6.3.4.15, 6.3.4.9), encoded by birA.
- H(+) + ATP + biotin <-> diphosphate(3-) + biotinyl-5'-AMP in the intracellular. biotin:CoA ligase (AMP-forming) (EC 6.2.1.11, 6.3.4.10, 6.3.4.11, 6.3.4.15, 6.3.4.9), encoded by birA.
- H(+) + NADPH + 3-Ketoglutaryl-[acp] methyl ester <-> NADP(+) + 3-Hydroxyglutaryl-[acp] methyl ester in the intracellular. 3-hydroxyglutaryl-[acp]-methyl-ester:NADP+ oxidoreductase (EC 1.1.1.100), encoded by SSUBM407_RS07690 or fabG.
- H2O + Enoylglutaryl-[acp] methyl ester <-> 3-Hydroxyglutaryl-[acp] methyl ester in the intracellular. 3-hydroxyglutaryl-[acp]-methyl-ester hydro-lyase (EC 4.2.1.59), encoded by fabZ.
- H(+) + NADPH + 3-Ketopimeloyl-[acp] methyl ester <-> NADP(+) + 3-Hydroxypimeloyl-[acp] methyl ester in the intracellular. 3-hydroxypimeloyl-[acp]-methyl-ester:NADP+ oxidoreductase (EC 1.1.1.100), encoded by SSUBM407_RS07690 or fabG.
- H2O + Enoylpimeloyl-[acp] methyl ester <-> 3-Hydroxypimeloyl-[acp] methyl ester in the intracellular. 3-hydroxypimeloyl-[acp]-methyl-ester hydro-lyase (EC 4.2.1.59), encoded by fabZ.
- CO(2) + holo-[acyl-carrier protein] + 3-Ketopimeloyl-[acp] methyl ester <-> carboxyacetyl-[acyl-carrier protein] + Glutaryl-[acp] methyl ester in the intracellular. glutaryl-[acp]-methyl-ester:malonyl-[acyl-carrier protein] C-acyltransferase (decarboxylating) (EC 2.3.1.179, 2.3.1.41), encoded by fabF.
- CO(2) + holo-[acyl-carrier protein] + 3-Ketoglutaryl-[acp] methyl ester <-> carboxyacetyl-[acyl-carrier protein] + Malonyl-[acp] methyl ester in the intracellular. malonyl-[acyl-carrier protein]-methyl-ester:malonyl-[acyl-carrier protein] C-acyltransferase (EC 2.3.1.179, 2.3.1.41), encoded by fabF.

Genes: birA, SSUBM407_RS07690, fabG, fabZ, fabF